Path2Models BMID000000142598: Reactions with no subsystem
Organism: Streptococcus pneumoniae SPN034156
10 reactions and 15 genes.

- H(+) + thioredoxin + trioxidosulfanidosulfate(1-) + O-acetyl-L-serine zwitterion <=> thioredoxin disulfide + acetate + L-cysteine zwitterion + HSO(3)(-) in the intracellular. O3-acetyl-L-serine:thiosulfate 2-amino-2-carboxyethyltransferase (reducing, L-cysteine-forming) (EC 2.5.1.47, 2.5.1.49, 4.2.99.8), encoded by SPN034156_10320. KEGG R04859.
- H2O + cystathionine <=> homocysteine zwitterion + NH4(+) + pyruvate in the intracellular. Cystathionine L-homocysteine-lyase (deaminating) (EC 4.4.1.8), encoded by SPN034156_04240. KEGG R01285.
- pyruvate + 2-Hydroxyethyl-ThPP <=> H(+) + 2-acetyllactate + Thiamine diphosphate in the intracellular. 2-Acetolactate pyruvate-lyase (carboxylating) (EC 2.2.1.6), encoded by SPN034156_14830 or SPN034156_14840. KEGG R03050, R04672.
- CoA + pyruvate + NAD(+) <=> NADH(2-) + CO(2) + acetyl-CoA(4-) in the intracellular. pyruvate:NAD+ 2-oxidoreductase (CoA-acetylating) (EC 1.2.1.-, 1.2.1.51, 1.2.4.1, 1.8.1.4, 2.3.1.12), encoded by SPN034156_01330 or SPN034156_01340 or SPN034156_01350 or SPN034156_01360 or SPN034156_13290 or SPN034156_14960. KEGG R00209.
- acetyl-CoA(4-) + Carboxybiotin-carboxyl-carrier protein <=> malonyl-CoA(5-) + Holo-[carboxylase] in the intracellular. Acetyl-CoA:carbon-dioxide ligase (ADP-forming) (EC 6.4.1.2), encoded by SPN034156_14650 or SPN034156_14670 or SPN034156_14680 or SPN034156_14690. KEGG R04386.
- ATP + bicarbonate + Holo-[carboxylase] <=> Carboxybiotin-carboxyl-carrier protein + ADP + phosphate in the intracellular. biotin-carboxyl-carrier-protein:carbon-dioxide ligase (ADP-forming) (EC 6.3.4.14), encoded by SPN034156_14670 or SPN034156_14650 or SPN034156_14680 or SPN034156_14690. KEGG R04385.
- CoA + 2-oxoglutarate + NAD(+) <=> NADH(2-) + CO(2) + succinyl-CoA(5-) in the intracellular. 2-Oxoglutarate dehydrogenase complex (EC 1.2.1.52, 1.2.4.2, 1.8.1.4, 2.3.1.61), encoded by SPN034156_01330. KEGG R08549.
- 2 H(+) + 2-oxoglutarate + Enzyme N6-(lipoyl)lysine <=> CO(2) + [Dihydrolipoyllysine-residue succinyltransferase] S-succinyldihydrolipoyllysine in the intracellular. 2-oxoglutarate:[dihydrolipoyllysine-residue succinyltransferase]-lipoyllysine 2-oxidoreductase (decarboxylating, acceptor-succinylating) (EC 1.2.4.2), encoded by SPN034156_01330. KEGG R01700.
- (2S)-2-isopropylmalate(2-) <=> (2R,3S)-3-isopropylmalate(2-) in the intracellular. 3-isopropylmalate dehydratase (EC 4.2.1.33), encoded by SPN034156_02100. KEGG R10170.
- glycine + L-tyrosine zwitterion + L-aspartate(1-) + L-lysinium(1+) + L-threonine zwitterion + L-isoleucine zwitterion + L-leucine zwitterion + L-valine zwitterion + L-argininium(1+) + L-asparagine zwitterion + glutamate(1-) + L-glutamine zwitterion + L-proline + L-histidine zwitterion + L-alanine zwitterion + L-serine + L-cysteine zwitterion + L-methionine zwitterion + L-phenylalanine + L-tryptophan zwitterion + AMP + GMP(3-) + CMP + UMP(2-) + dAMP + dGMP(2-) + dCMP(2-) + dTMP + glycogen + ATP => ADP + phosphate + biomass in the biomass. BIOMASS_REACTION, no gene assigned.

Genes: SPN034156_14670, SPN034156_14650, SPN034156_14680, SPN034156_14690, SPN034156_10320, SPN034156_14830, SPN034156_14840, SPN034156_04240, SPN034156_01330, SPN034156_01340, SPN034156_01350, SPN034156_01360, SPN034156_13290, SPN034156_14960, SPN034156_02100